Pathway: Carbon metabolism - Hydrocurvibacter sulfurireducens
KEGG pathway hsj01200
Organism: Hydrocurvibacter sulfurireducens (Prokaryotes > Bacteria > Campylobacterota > Hydrocurvibacte)
Genes are placed on KEGG's reference pathway by orthology. The organism may not use every step.
Only part of this genome's gene assignments is listed here.
Class: Pathway map

[Citrate cycle, second carbon oxidation, 2-oxoglutarate => oxaloacetate (module M00011, complete in this genome)]
1) 2-Oxoglutarate + Enzyme N6-(lipoyl)lysine => [Dihydrolipoyllysine-residue succinyltransferase] S-succinyldihydrolipoyllysine. Reaction R00621 then R03316 or R01700.
2) [Dihydrolipoyllysine-residue succinyltransferase] S-succinyldihydrolipoyllysine => Succinyl-CoA + Enzyme N6-(dihydrolipoyl)lysine. Reaction R02570.
3) Enzyme N6-(dihydrolipoyl)lysine => Enzyme N6-(lipoyl)lysine. Reaction R07618.
* Alternative to steps 1-2: 2-Oxoglutarate <=> Succinyl-CoA. 2 Reduced ferredoxin + Succinyl-CoA + CO2 + 2 H+ <=> 2 Oxidized ferredoxin + 2-Oxoglutarate + CoA (R01197, EC 1.2.7.11, 1.2.7.3). Catalysed by 2-oxoglutarate/2-oxoacid ferredoxin oxidoreductase subunit alpha: WCY03_06215.
4) Succinyl-CoA <=> Succinate. ATP + Succinate + CoA <=> ADP + Orthophosphate + Succinyl-CoA (R00405, EC 6.2.1.5). Catalysed by succinyl-CoA synthetase alpha subunit: sucD (WCY03_06230); succinyl-CoA synthetase beta subunit: sucC (WCY03_06235).
5) Succinate <=> Fumarate. Quinone + Succinate <=> Hydroquinone + Fumarate (R02164, EC 1.3.5.1). Catalysed by succinate dehydrogenase flavoprotein subunit: sdhA (WCY03_05230).
6) Fumarate <=> (S)-Malate. (S)-Malate <=> Fumarate + H2O (R01082, EC 4.2.1.2). Catalysed by fumarate hydratase, class II: fumC (WCY03_06240).
7) (S)-Malate <=> Oxaloacetate. (S)-Malate + NAD+ <=> Oxaloacetate + NADH + H+ (R00342, EC 1.1.1.37). Catalysed by malate dehydrogenase: mdh (WCY03_06245).

[Cysteine biosynthesis, serine => cysteine (module M00021, complete in this genome)]
1) L-Serine => O-Acetyl-L-serine. L-Serine + Acetyl-CoA <=> O-Acetyl-L-serine + CoA (R00586, EC 2.3.1.30). Catalysed by serine O-acetyltransferase: cysE (WCY03_06335).
2) O-Acetyl-L-serine + Hydrogen sulfide => L-Cysteine. O-Acetyl-L-serine + Hydrogen sulfide <=> L-Cysteine + Acetate (R00897, EC 2.5.1.47). Catalysed by cysteine synthase: cysK (WCY03_09640).

[Pentose phosphate pathway (Pentose phosphate cycle) (module M00004, partly present)]
1) beta-D-Glucose 6-phosphate => D-Glucono-1,5-lactone 6-phosphate. Reaction R02736 or R10907.
2) D-Glucono-1,5-lactone 6-phosphate => 6-Phospho-D-gluconate. Reaction R02035.
3) 6-Phospho-D-gluconate => D-Ribulose 5-phosphate. 6-Phospho-D-gluconate + NADP+ <=> D-Ribulose 5-phosphate + CO2 + NADPH + H+ (R01528, EC 1.1.1.44). Catalysed by 6-phosphogluconate dehydrogenase: gnd (WCY03_03850). Alternatively: 6-Phospho-D-gluconate + NAD+ <=> D-Ribulose 5-phosphate + CO2 + NADH + H+ (R10221, EC 1.1.1.343). Catalysed by 6-phosphogluconate dehydrogenase: gnd.
4) D-Ribulose 5-phosphate <=> D-Xylulose 5-phosphate (R01529, EC 5.1.3.1). Catalysed by ribulose-phosphate 3-epimerase: rpe (WCY03_09810).
5) From the product of step 3: D-Ribulose 5-phosphate <=> D-Ribose 5-phosphate. D-Ribose 5-phosphate <=> D-Ribulose 5-phosphate (R01056, EC 5.3.1.6). Catalysed by ribose 5-phosphate isomerase B: rpiB (WCY03_05825).
6) D-Ribose 5-phosphate + D-Xylulose 5-phosphate <=> Sedoheptulose 7-phosphate + D-Glyceraldehyde 3-phosphate. Reaction R01641.
7) Sedoheptulose 7-phosphate + D-Glyceraldehyde 3-phosphate <=> D-Erythrose 4-phosphate + D-Fructose 6-phosphate. Reaction R08575.
8) D-Erythrose 4-phosphate + D-Xylulose 5-phosphate <=> D-Fructose 6-phosphate + D-Glyceraldehyde 3-phosphate. Reaction R01067.
9) D-Fructose 6-phosphate <=> alpha-D-Glucose 6-phosphate. alpha-D-Glucose 6-phosphate <=> D-Fructose 6-phosphate (R13199, EC 5.3.1.9). Catalysed by glucose-6-phosphate isomerase: WCY03_02970.
10) alpha-D-Glucose 6-phosphate <=> beta-D-Glucose 6-phosphate (R02739, EC 5.3.1.9). Catalysed by glucose-6-phosphate isomerase: WCY03_02970.

[Serine biosynthesis, glycerate-3P => serine (module M00020, partly present)]
1) 3-Phospho-D-glycerate => 3-Phosphonooxypyruvate. 3-Phospho-D-glycerate + NAD+ <=> 3-Phosphonooxypyruvate + NADH + H+ (R01513, EC 1.1.1.95). Catalysed by D-3-phosphoglycerate dehydrogenase / 2-oxoglutarate reductase: serA (WCY03_04885).
2) 3-Phosphonooxypyruvate => O-Phospho-L-serine. Reaction R04173.
3) O-Phospho-L-serine => L-Serine. O-Phospho-L-serine + H2O <=> L-Serine + Orthophosphate (R00582, EC 3.1.3.3). Catalysed by phosphoserine phosphatase: serB (WCY03_08695); phosphoserine phosphatase: WCY03_10740.

[Further reactions]
* Acetyl-CoA => Malonyl-CoA. ATP + Acetyl-CoA + HCO3- <=> ADP + Orthophosphate + Malonyl-CoA (R00742, EC 6.4.1.2). Catalysed by acetyl-CoA carboxylase carboxyl transferase subunit beta: accD (WCY03_07050); acetyl-CoA carboxylase biotin carboxyl carrier protein: accB (WCY03_00505).
* Acetyl-CoA <=> Pyruvate. 2 Reduced ferredoxin + Acetyl-CoA + CO2 + 2 H+ <=> 2 Oxidized ferredoxin + Pyruvate + CoA (R01196, EC 1.2.7.1, 1.2.7.11). Catalysed by pyruvate ferredoxin oxidoreductase beta subunit: WCY03_10375; pyruvate ferredoxin oxidoreductase delta subunit: WCY03_10385; pyruvate ferredoxin oxidoreductase gamma subunit: WCY03_10390; 2-oxoglutarate/2-oxoacid ferredoxin oxidoreductase subunit alpha: WCY03_06215.
* 3-Phospho-D-glyceroyl phosphate <=> D-Glyceraldehyde 3-phosphate. D-Glyceraldehyde 3-phosphate + Orthophosphate + NAD+ <=> 3-Phospho-D-glyceroyl phosphate + NADH + H+ (R01061, EC 1.2.1.12). Catalysed by glyceraldehyde 3-phosphate dehydrogenase (phosphorylating): gap (WCY03_09555).
* D-Glyceraldehyde 3-phosphate + Glycerone phosphate <=> D-Fructose 1,6-bisphosphate. D-Fructose 1,6-bisphosphate <=> Glycerone phosphate + D-Glyceraldehyde 3-phosphate (R01068, EC 4.1.2.13). Catalysed by fructose-bisphosphate aldolase, class II: fbaA (WCY03_08600).
* D-Erythrose 4-phosphate + Glycerone phosphate => Sedoheptulose 1,7-bisphosphate. Sedoheptulose 1,7-bisphosphate <=> Glycerone phosphate + D-Erythrose 4-phosphate (R01829, EC 4.1.2.13). Catalysed by fructose-bisphosphate aldolase, class II: fbaA.
* 3-Phospho-D-glycerate <=> 2-Phospho-D-glycerate. 2-Phospho-D-glycerate <=> 3-Phospho-D-glycerate (R01518, EC 5.4.2.12). Catalysed by 2,3-bisphosphoglycerate-independent phosphoglycerate mutase: gpmI (WCY03_09845).
* 2-Phospho-D-glycerate <=> Phosphoenolpyruvate. 2-Phospho-D-glycerate <=> Phosphoenolpyruvate + H2O (R00658, EC 4.2.1.11). Catalysed by enolase 1/2/3: eno (WCY03_10580).
* Glycine => L-Serine. 5,10-Methylenetetrahydrofolate + Glycine + H2O <=> Tetrahydrofolate + L-Serine (R00945, EC 2.1.2.1). Catalysed by glycine hydroxymethyltransferase: WCY03_06920.
* Acetyl phosphate <=> Acetyl-CoA. Acetyl-CoA + Orthophosphate <=> CoA + Acetyl phosphate (R00230, EC 2.3.1.8). Catalysed by phosphate acetyltransferase: pta (WCY03_02895).
* Acetate => Acetyl-CoA. ATP + Acetate + CoA <=> AMP + Diphosphate + Acetyl-CoA (R00235, EC 6.2.1.1). Catalysed by acetyl-CoA synthetase: acs (WCY03_08390).
* 10-Formyltetrahydrofolate => 5,10-Methenyltetrahydrofolate. 5,10-Methenyltetrahydrofolate + H2O <=> 10-Formyltetrahydrofolate + H+ (R01655, EC 3.5.4.9). Catalysed by methylenetetrahydrofolate dehydrogenase (NADP+) / methenyltetrahydrofolate cyclohydrolase: folD (WCY03_05840).
* 5,10-Methenyltetrahydrofolate => 5,10-Methylenetetrahydrofolate. 5,10-Methylenetetrahydrofolate + NADP+ <=> 5,10-Methenyltetrahydrofolate + NADPH (R01220, EC 1.5.1.5). Catalysed by methylenetetrahydrofolate dehydrogenase (NADP+) / methenyltetrahydrofolate cyclohydrolase: folD.
* Oxaloacetate => Phosphoenolpyruvate. ATP + Oxaloacetate <=> ADP + Phosphoenolpyruvate + CO2 (R00341, EC 4.1.1.49). Catalysed by phosphoenolpyruvate carboxykinase (ATP): pckA (WCY03_02400).
* Citrate <=> Isocitrate (R01324, EC 4.2.1.3). Catalysed by aconitate hydratase 2 / 2-methylisocitrate dehydratase: acnB (WCY03_06275).
* (Z)-But-2-ene-1,2,3-tricarboxylate <=> (2S,3R)-3-Hydroxybutane-1,2,3-tricarboxylate. (2S,3R)-3-Hydroxybutane-1,2,3-tricarboxylate <=> (Z)-But-2-ene-1,2,3-tricarboxylate + H2O (R04425, EC 4.2.1.99). Catalysed by aconitate hydratase 2 / 2-methylisocitrate dehydratase: acnB.
* alpha-D-Glucose 6-phosphate <=> beta-D-Fructose 6-phosphate (R02740, EC 5.3.1.9). Catalysed by glucose-6-phosphate isomerase: WCY03_02970.
* L-Serine => Ammonia + Pyruvate. L-Serine <=> Pyruvate + Ammonia (R00220, EC 4.3.1.19). Catalysed by threonine dehydratase: ilvA (WCY03_06375).
* D-Gluconic acid => 6-Phospho-D-gluconate. ATP + D-Gluconic acid <=> ADP + 6-Phospho-D-gluconate (R01737, EC 2.7.1.12). Catalysed by gluconokinase: WCY03_03845.

[Modules complete in this genome]
* Cysteine biosynthesis, serine => cysteine (M00021)
* Citrate cycle, first carbon oxidation, oxaloacetate => 2-oxoglutarate (M00010)
* Citrate cycle, second carbon oxidation, 2-oxoglutarate => oxaloacetate (M00011)
* Pentose phosphate pathway, non-oxidative phase, fructose-6P => ribose-5P (M00007)
* Reductive citrate cycle (Arnon-Buchanan cycle) (M00173)
* Phosphate acetyltransferase-acetate kinase pathway, acetyl-CoA => acetate (M00579)
